1496.5995.PATRIC.KEGGprot.bhi (csbl/cdifficile_diet_interactions): Pentose phosphate pathway
Organism: an organism or community that the file does not name
16 reactions and 32 genes.
The model file names no subsystems; reactions are grouped by the subsystem or pathway that their identifiers have in BiGG, VMH, KEGG or MetaCyc, so a group may be only a fragment of its pathway.
Identifiers like cdf:CD630_36400 are KEGG genes, often of other species, which seem to stand in for this genome's matching genes.

reaction | equation | compartment | EC | gene rule | PMID
rxn15220_c: ATP:2-dehydro-3-deoxy-D-gluconate 6-phosphotransferase | 2-keto-3-deoxygluconate + ATP ⇌ 2-Dehydro-3-deoxy-D-galactonate 6-phosphate + ADP + H+ | cytosol | 2.7.1.45 | cdf:CD630_36400 | -
rxn34262_c: Phosphoglucomutase | Ribose 1-phosphate ⇌ alpha-D-Ribose 5-phosphate | cytosol | 5.4.2.2, 5.4.2.7 | salx:SALLE_v1c03860 or cdc:CD196_1083 or cdf:CD630_27800 or cdf:CD630_15770 | -
rxn34273_c: Transketolase | D-Xylulose5-phosphate + alpha-D-Ribose 5-phosphate ⇌ Sedoheptulose7-phosphate + Glyceraldehyde3-phosphate | cytosol | 2.2.1.1 | cdf:CD630_34600 or apv:Apar_0129 or cdf:CD630_34590 or cdf:CD630_23220 or rfa:A3L23_04943 or cdf:CD630_23210 | -
rxn27536_c: D-Fructose 6-phosphate:D-glyceraldehyde-3-phosphate glycolaldehyde transferase | D-Xylulose5-phosphate + D-Erythrose4-phosphate ⇌ Glyceraldehyde3-phosphate + 6-O-phosphonato-beta-D-fructofuranose | cytosol | 2.2.1.1 | cdf:CD630_34600 or apv:Apar_0129 or cdf:CD630_34590 or cdf:CD630_23220 or rfa:A3L23_04943 or cdf:CD630_23210 | -
rxn03884_c: 2-Dehydro-3-Deoxy-D-Gluconate-6-Phosphate D-Glyceraldehyde-3-Phosphate-Lyase | 2-Keto-3-deoxy-6-phosphogluconate ⇌ Pyruvate + Glyceraldehyde3-phosphate | cytosol | 4.1.2.-, 4.1.2.14 | str:Sterm_0677 or cdf:CD630_36260 | -
rxn00784_c: 2-Deoxy-D-Ribose-5-Phosphate Acetaldehyde-Lyase (D-Glyceraldehyde-3-Phosphate-Forming) | deoxyribose-5-phosphate ⇌ Acetaldehyde + Glyceraldehyde3-phosphate | cytosol | 4.1.2.4 | cdf:CD630_15020 | -
rxn33318_c: Transaldolase | Glyceraldehyde3-phosphate + Sedoheptulose7-phosphate ⇌ D-fructose-6-phosphate + D-Erythrose4-phosphate | cytosol | 2.2.1.2 | jeh:EJN90_09355 or cdf:CD630_23290 or pbq:C3V37_00130 | -
rxn16622_c: D-Arabino-Hex-3-Ulose-6-Phosphate Isomerase | D-arabino-6-Phospho-hex-3-ulose ⇌ 6-O-phosphonato-beta-D-fructofuranose | cytosol | 5.3.1.27 | ast:Asulf_00165 or mfv:Mfer_1158 | -
rxn38009_c: Phosphogluconate Dehydrogenase (Decarboxylating) | 6-Phospho-D-gluconate + NADP ⇌ NADPH + CO2 + D-Ribulose5-phosphate | cytosol | 1.1.1.351, 1.1.1.44 | mkr:MKOR_00050 | -
rxn38284_c: 5-phosphoribose isomerase | ribose-5-phosphate ⇌ D-Ribulose5-phosphate | cytosol | 5.3.1.6 | hor:Hore_17930 or cdf:CD630_34800 or cdf:CD630_23200 | -
rxn28146_c: Erythrose-4-Phosphate Epimerase | D-Ribulose5-phosphate ⇌ D-Xylulose5-phosphate | cytosol | 5.1.3.1 | ciu:G4D55_19145 or cdf:CD630_23190 or cdf:CD630_25750 | -
rxn01986_c: 2-Deoxy-D-ribose 1-phosphate 1,5-phosphomutase | deoxyribose-1-phosphate ⇌ deoxyribose-5-phosphate | cytosol | 5.4.2.7 | cdc:CD196_1083 | -
rxn01987_c: Deoxyribokinase | ADP + H+ + deoxyribose-5-phosphate ⇌ Thyminose + ATP | cytosol | 2.7.1.15 | pvl:AOB99_08105 or mbj:KQ51_01759 or cdf:CD630_02990 | -
rxn33469_c: Ribokinase | ATP + D-Ribose ⇌ ADP + H+ + ribose-5-phosphate | cytosol | 2.7.1.15 | pvl:AOB99_08105 or mbj:KQ51_01759 or cdf:CD630_02990 | -
rxn38273_c: 5-phosphoribose pyrophosphorylase | ATP + ribose-5-phosphate ⇌ AMP + H+ + PRPP | cytosol | 2.7.6.1 | cdf:CD630_35140 | -
rxn27876_c: ATP:(R)-glycerate 2-phosphotransferase | ATP + Glycerate ⇌ ADP + H+ + 2-Phospho-D-glycerate | cytosol | 2.7.1.-, 2.7.1.165, 2.7.1.31 | caer:CSV91_07250 or cdc:CD196_2876 | -

Genes: cdf:CD630_36400, salx:SALLE_v1c03860, cdc:CD196_1083, cdf:CD630_27800, cdf:CD630_15770, cdf:CD630_34600, apv:Apar_0129, cdf:CD630_34590, cdf:CD630_23220, rfa:A3L23_04943, cdf:CD630_23210, str:Sterm_0677, cdf:CD630_36260, hor:Hore_17930, cdf:CD630_34800, cdf:CD630_23200, mkr:MKOR_00050, pvl:AOB99_08105, mbj:KQ51_01759, cdf:CD630_02990, caer:CSV91_07250, cdc:CD196_2876, ciu:G4D55_19145, cdf:CD630_23190, cdf:CD630_25750, cdf:CD630_15020, ast:Asulf_00165, mfv:Mfer_1158, cdf:CD630_35140, jeh:EJN90_09355, cdf:CD630_23290, pbq:C3V37_00130